One subsystem of Path2Models BMID000000140706, a genome-scale metabolic model of Uncultured methanogenic archaeon RC-I: 3 reactions and 2 genes.
The model assigns no subsystems; reactions are grouped by the KEGG pathway of their KEGG reaction, so a group may be only a fragment of its pathway. Arrows are two-way because the pipeline did not curate directions.

reaction | equation | compartment | EC | gene rule | PMID
R05657 | 1-phenanthrol + CH3-R <=> L-argininium(1+) + 1-methoxyphenanthrene | intracellular | 2.1.1.- | RCI_RS13805 [LRC478] or RCI_RS04075 [RCIX2359] | -
R09180 | CH3-R + 1-Hydroxy-6-methoxypyrene <=> 1,6-Dimethoxypyrene + L-argininium(1+) | intracellular | 2.1.1.- | RCI_RS13805 [LRC478] or RCI_RS04075 [RCIX2359] | -
R09177 | H(+) + S-adenosyl-L-homocysteine + 1-Methoxypyrene <=> S-adenosyl-L-methionine + 1-Hydroxypyrene | intracellular | 2.1.1.- | RCI_RS13805 [LRC478] or RCI_RS04075 [RCIX2359] | -

Subsystem: Polycyclic aromatic hydrocarbon degradation